A KEGG organism pathway
Organism: Palleronia sp. THAF1 (Prokaryotes > Bacteria > Alphaproteobacteria > Palleronia)
Projected from a reference pathway through KEGG orthologs, so not all of it need apply to this organism.

## Reactions
L-Tyrosine <=> 3-(4-Hydroxyphenyl)pyruvate. L-Tyrosine + 2-Oxoglutarate <=> 3-(4-Hydroxyphenyl)pyruvate + L-Glutamate (R00734, EC 2.6.1.1, 2.6.1.9). Catalysed by aspartate aminotransferase: FIU81_15925; aspartate aminotransferase: tyrB (FIU81_15345); histidinol-phosphate aminotransferase: hisC2 (FIU81_13055), hisC1 (FIU81_10185).
3-Fumarylpyruvate => Pyruvate + Fumarate. 3-Fumarylpyruvate + H2O <=> Fumarate + Pyruvate (R01085, EC 3.7.1.20). Catalysed by fumarylpyruvate hydrolase: nagK (FIU81_05855).
2,4-Dihydroxyhept-2-enedioate => Succinate semialdehyde. Succinate semialdehyde + Pyruvate <=> 2,4-Dihydroxyhept-2-enedioate (R01647, EC 4.1.2.52). Catalysed by 4-hydroxy-2-oxoheptanedioate aldolase: hpcH (FIU81_13315).
Succinate semialdehyde => Succinate. Succinate semialdehyde + NAD+ + H2O <=> Succinate + NADH + H+ (R00713, EC 1.2.1.16). Catalysed by succinate-semialdehyde dehydrogenase / glutarate-semialdehyde dehydrogenase: gabD (FIU81_02330).
Succinate semialdehyde => Succinate. Succinate semialdehyde + NADP+ + H2O <=> Succinate + NADPH + H+ (R00714, EC 1.2.1.16, 1.2.1.79). Catalysed by succinate-semialdehyde dehydrogenase / glutarate-semialdehyde dehydrogenase: gabD.
3,4-Dihydroxyphenylethyleneglycol <=> 3,4-Dihydroxymandelaldehyde. 3,4-Dihydroxyphenylethyleneglycol + NAD+ <=> 3,4-Dihydroxymandelaldehyde + NADH + H+ (R04880, EC 1.1.1.1). Catalysed by S-(hydroxymethyl)glutathione dehydrogenase / alcohol dehydrogenase: flhA1 (FIU81_15585).

The pathway described above: Tyrosine metabolism - Palleronia sp. THAF1
KEGG pathway maru00350
Class: Metabolism > Amino acid metabolism
